Cardiolipin Biosynthesis CL(i-13:0/a-13:0/a-15:0/i-24:0)[rac] (SMP0408594)

Organism: Mus musculus
Category: Metabolite Pathway / Metabolic

Description:
Cardiolipin (CL) is an important component of the inner mitochondrial membrane where it constitutes about 20% of the total lipid composition. It is essential for the optimal function of numerous enzymes that are involved in mitochondrial energy metabolism (Wikipedia). Cardiolipin biosynthesis occurs mainly in the mitochondria, but there also exists an alternative synthesis route for CDP-diacylglycerol that takes place in the endoplasmic reticulum. This second route may supplement this pathway. All membrane-localized enzymes are coloured dark green in the image. First, dihydroxyacetone phosphate (or glycerone phosphate) from glycolysis is used by the cytosolic enzyme glycerol-3-phosphate dehydrogenase [NAD(+)] to synthesize sn-glycerol 3-phosphate. Second, the mitochondrial outer membrane enzyme glycerol-3-phosphate acyltransferase esterifies an acyl-group to the sn-1 position of sn-glycerol 3-phosphate to form 1-acyl-sn-glycerol 3-phosphate (lysophosphatidic acid or LPA). Third, the enzyme 1-acyl-sn-glycerol-3-phosphate acyltransferase converts LPA into phosphatidic acid (PA or 1,2-diacyl-sn-glycerol 3-phosphate) by esterifying an acyl-group to the sn-2 position of the glycerol backbone. PA is then transferred to the inner mitochondrial membrane to continue cardiolipin synthesis. Fourth, magnesium-dependent phosphatidate cytidylyltransferase catalyzes the conversion of PA into CDP-diacylglycerol. Fifth, CDP-diacylglycerol--glycerol-3-phosphate 3-phosphatidyltransferase synthesizes phosphatidylglycerophosphate (PGP). Sixth, phosphatidylglycerophosphatase and protein-tyrosine phosphatase dephosphorylates PGP to form phosphatidylglycerol (PG). Last, cardiolipin synthase catalyzes the synthesis of cardiolipin by transferring a phosphatidyl group from a second CDP-diacylglycerol to PG. It requires a divalent metal cation cofactor.

Reactions among these elements:
1. Dihydroxyacetone phosphate + NADH => Glycerol 3-phosphate + NAD; catalyst: Glycerol-3-phosphate dehydrogenase [NAD(+)], cytoplasmic (Gpd1)
2. Isotridecanoyl-CoA + Glycerol 3-phosphate => Coenzyme A + LysoPA(i-13:0/0:0); catalyst: Glycerol-3-phosphate acyltransferase
3. LysoPA(i-13:0/0:0) + Anteisotridecanoyl-CoA => PA(i-13:0/a-13:0) + Coenzyme A; catalyst: 1-Acyl-sn-glycerol-3-phosphate acyltransferase epsilon
4. Cytidine triphosphate + PA(i-13:0/a-13:0) => Pyrophosphate + CDP-DG(i-13:0/a-13:0); catalyst: Phosphatidate cytidylyltransferase 2
5. CDP-DG(i-13:0/a-13:0) + Glycerol 3-phosphate => PGP(i-13:0/a-13:0) + Cytidine monophosphate; catalyst: CDP-diacylglycerol--glycerol-3-phosphate 3-phosphatidyltransferase, mitochondrial

Proteins:
Glycerol-3-phosphate dehydrogenase [NAD(+)], cytoplasmic (Gpd1, P13707); Glycerol-3-phosphate dehydrogenase [NAD(+)], cytoplasmic (Gpd1, Q5DTS5); 1-Acyl-sn-glycerol-3-phosphate acyltransferase epsilon (Agpat5, Q9D1E8); 1-acyl-sn-glycerol-3-phosphate acyltransferase epsilon (Agpat5, Q8CGN6); Phosphatidate cytidylyltransferase 2 (Cds2, Q99L43); Phosphatidate cytidylyltransferase 2 (Cds2, Q6NSU1); CDP-diacylglycerol--glycerol-3-phosphate 3-phosphatidyltransferase, mitochondrial (Pgs1, Q8BHF7); CDP-diacylglycerol--glycerol-3-phosphate 3-phosphatidyltransferase, mitochondrial (Pgs1, Q8R4R7); Phosphatidylglycerophosphatase and protein-tyrosine phosphatase 1 (Ptpmt1, Q66GT5); Phosphatidylglycerophosphatase and protein-tyrosine phosphatase 1 (Ptpmt1, Q9D622); Glycerol-3-phosphate acyltransferase; Cardiolipin synthase

Genes in the diagram:
Gpam, Crls1

Metabolites:
Anteisotridecanoyl-CoA; CDP-DG(a-15:0/i-24:0); CDP-DG(i-13:0/a-13:0); Coenzyme A; Cytidine monophosphate; Cytidine triphosphate; Dihydroxyacetone phosphate; Glycerol 3-phosphate; Hydrogen Ion; Isotridecanoyl-CoA; LysoPA(i-13:0/0:0); NAD; NADH; PA(i-13:0/a-13:0); PG(16:0/16:0); PGP(i-13:0/a-13:0); Phosphate; Pyrophosphate; Water

References:
PMID 3027100, PMID 3755721, PMID 3015943, PMID 1721057, PMID 16682971, PMID 16141072